Cardiolipin Biosynthesis CL(i-14:0/i-13:0/i-24:0/i-24:0) (SMP0062291, PW063243)

Organism: Homo sapiens
Category: Disease

Description
Cardiolipin (CL) is an important component of the inner mitochondrial membrane where it constitutes about 20% of the total lipid composition. It is essential for the optimal function of numerous enzymes that are involved in mitochondrial energy metabolism. (Wikipedia) Cardiolipin biosynthesis occurs mainly in the mitochondria, but there also exists an alternative synthesis route for CDP-diacylglycerol that takes place in the endoplasmic reticulum. This second route may supplement this pathway. All membrane-localized enzymes are coloured dark green in the image. First, dihydroxyacetone phosphate (or glycerone phosphate) from glycolysis is used by the cytosolic enzyme glycerol-3-phosphate dehydrogenase [NAD(+)] to synthesize sn-glycerol 3-phosphate. Second, the mitochondrial outer membrane enzyme glycerol-3-phosphate acyltransferase esterifies an acyl-group to the sn-1 position of sn-glycerol 3-phosphate to form 1-acyl-sn-glycerol 3-phosphate (lysophosphatidic acid or LPA). Third, the enzyme 1-acyl-sn-glycerol-3-phosphate acyltransferase converts LPA into phosphatidic acid (PA or 1,2-diacyl-sn-glycerol 3-phosphate) by esterifying an acyl-group to the sn-2 position of the glycerol backbone. PA is then transferred to the inner mitochondrial membrane to continue cardiolipin synthesis. Fourth, magnesium-dependent phosphatidate cytidylyltransferase catalyzes the conversion of PA into CDP-diacylglycerol. Fifth, CDP-diacylglycerol--glycerol-3-phosphate 3-phosphatidyltransferase synthesizes phosphatidylglycerophosphate (PGP). Sixth, phosphatidylglycerophosphatase and protein-tyrosine phosphatase dephosphorylates PGP to form phosphatidylglycerol (PG). Last, cardiolipin synthase catalyzes the synthesis of cardiolipin by transferring a phosphatidyl group from a second CDP-diacylglycerol to PG. It requires a divalent metal cation cofactor. Newly synthesized cardiolipins undergo remodeling, a process carried out by the enzyme tafazzin. A mutated tafazzin gene disrupts this post-synthetic remodeling and causes Barth syndrome (BTHS), an X-linked human disease (PMID: 16973164). BTHS patients seem to lack acyl specificity and consequently, many potential cardiolipin species can exist (PMID: 16226238).

Proteins
Phosphatidate cytidylyltransferase 2 (CDS2, O95674); Cardiolipin synthase (CRLS1, Q9UJA2); CDP-diacylglycerol--glycerol-3-phosphate 3-phosphatidyltransferase, mitochondrial (PGS1, Q32NB8); Glycerol-3-phosphate acyltransferase 1, mitochondrial (GPAM, Q9HCL2); Glycerol-3-phosphate dehydrogenase [NAD(+)], cytoplasmic (GPD1, P21695); Phosphatidylglycerophosphatase and protein-tyrosine phosphatase 1 (PTPMT1, Q8WUK0); 1-acyl-sn-glycerol-3-phosphate acyltransferase epsilon (AGPAT5, Q9NUQ2)

Metabolites
CDP-DG(i-14:0/i-13:0); CDP-DG(i-24:0/i-24:0); CL(i-14:0/i-13:0/i-24:0/i-24:0); Coenzyme A; Cytidine monophosphate; Cytidine triphosphate; Dihydroxyacetone phosphate; Glycerol 3-phosphate; Hydrogen Ion; Isotetradecanoyl-CoA; Isotridecanoyl-CoA; LPA(i-14:0/0:0); NAD; NADH; PA(i-14:0/i-13:0); PG(i-14:0/i-13:0); PGP(i-14:0/i-13:0); Phosphate; Pyrophosphate; Water

Reactions and transport
1. NADH + Dihydroxyacetone phosphate + Hydrogen Ion => NAD + Glycerol 3-phosphate; enzyme: Glycerol-3-phosphate dehydrogenase [NAD(+)], cytoplasmic (GPD1)
2. Isotetradecanoyl-CoA + Glycerol 3-phosphate => Coenzyme A + LPA(i-14:0/0:0); enzyme: Glycerol-3-phosphate acyltransferase 1, mitochondrial (GPAM)
3. LPA(i-14:0/0:0) + Isotridecanoyl-CoA => PA(i-14:0/i-13:0) + Coenzyme A; enzyme: 1-acyl-sn-glycerol-3-phosphate acyltransferase epsilon (AGPAT5)
4. PA(i-14:0/i-13:0) + Cytidine triphosphate => CDP-DG(i-14:0/i-13:0) + Pyrophosphate; enzyme: Phosphatidate cytidylyltransferase 2 (CDS2); EC 2.7.7.41
5. CDP-DG(i-14:0/i-13:0) + Glycerol 3-phosphate => Cytidine monophosphate + PGP(i-14:0/i-13:0); enzyme: CDP-diacylglycerol--glycerol-3-phosphate 3-phosphatidyltransferase, mitochondrial (PGS1); EC 2.7.8.5
6. Water + PGP(i-14:0/i-13:0) => PG(i-14:0/i-13:0) + Phosphate; enzyme: Phosphatidylglycerophosphatase and protein-tyrosine phosphatase 1 (PTPMT1)
7. PG(i-14:0/i-13:0) + CDP-DG(i-24:0/i-24:0) => Cytidine monophosphate + CL(i-14:0/i-13:0/i-24:0/i-24:0); enzyme: Cardiolipin synthase (CRLS1)

Linked pathways
Glycolysis via Dihydroxyacetone phosphate

References
PMID 16678169, PMID 21173190, PMID 22409430, PMID 18238778, PMID 16460752, PMID 24549054, PMID 7772607, PMID 14702039, PMID 17974005